bin85.mdl (vicru93/Community-scale-metabolic-modelling-in-AD): Lipopolysaccharide biosynthesis
Organism: an organism or community that the file does not name
12 reactions and 26 genes.
The model file names no subsystems; reactions are grouped by the subsystem or pathway that their identifiers have in BiGG, VMH, KEGG or MetaCyc, so a group may be only a fragment of its pathway.

1. phosphoenolpyruvate:D-arabinose-5-phosphate C-(1-carboxyvinyl)transferase (phosphate-hydrolysing, 2-carboxy-2-oxoethyl-forming), EC 4.1.2.16, 2.5.1.55
   H2O + Phosphoenolpyruvate + D-Arabinose5-phosphate => Phosphate + 3-Deoxy-D-manno-octulosonate8-phosphate  (cytosol)
   Genes: bin85.fa_assembly.RAST.CDS.1365_mRNA and bin85.fa_assembly.RAST.CDS.1365

2. 3-Deoxy-D-manno-octulosonate-8-phosphate 8-phosphohydrolase, EC 3.1.3.45
   H2O + 3-Deoxy-D-manno-octulosonate8-phosphate => Phosphate + KDO  (cytosol)
   Genes: bin85.fa_assembly.RAST.CDS.1399 and bin85.fa_assembly.RAST.CDS.1381 and bin85.fa_assembly.RAST.CDS.1381_mRNA

3. CTP:3-deoxy-D-manno-octulosonate cytidylyltransferase, EC 2.7.7.38
   CTP + KDO => PPi + H+ + CMP-KDO  (cytosol)
   Genes: bin85.fa_assembly.RAST.CDS.392_mRNA and bin85.fa_assembly.RAST.CDS.392

4. CMP-3-deoxy-D-manno-oct-2-ulosonate:(KDO)-lipid IVA 3-deoxy-D-manno-oct-2-ulosonate transferase, EC 2.4.99.13
   CMP-KDO + KDO-lipid IV(A) <=> CMP + H+ + kdo2-lipid iva  (cytosol)
   Genes: bin85.fa_assembly.RAST.CDS.36

5. Endotoxin Synthesis (lauroyl transferase), EC 2.3.1.241, 2.3.1.-
   kdo2-lipid iva + Dodecanoyl-ACP => Lauroyl-KDO2-lipid IV(A) + ACP  (cytosol)
   Genes: bin85.fa_assembly.RAST.CDS.946_mRNA and bin85.fa_assembly.RAST.CDS.946

6. CMP-3-deoxy-D-manno-oct-2-ulosonate:lipid IVA 3-deoxy-D-manno-oct-2-ulosonate transferase, EC 2.4.99.12
   CMP-KDO + Lipid IV(A) <=> CMP + H+ + KDO-lipid IV(A)  (cytosol)
   Genes: bin85.fa_assembly.RAST.CDS.36

7. (R)-3-Hydroxytetradecanoly-[acyl-carrier-protein]:UDP-N-acetyl-glucosamine 3-O-(3-hydroxytetradecanoyl)transferase, EC 2.3.1.129
   UDP-N-acetylglucosamine + H+ + HMA => UDP-3-O-(beta-hydroxymyristoyl)-N-acetylglucosamine + ACP  (cytosol)
   Genes: bin85.fa_assembly.RAST.CDS.1985 and bin85.fa_assembly.RAST.CDS.699 and bin85.fa_assembly.RAST.CDS.693 and bin85.fa_assembly.RAST.CDS.1985_mRNA and bin85.fa_assembly.RAST.CDS.2309_mRNA and bin85.fa_assembly.RAST.CDS.2309 and bin85.fa_assembly.RAST.CDS.699_mRNA and bin85.fa_assembly.RAST.CDS.693_mRNA

8. UDP-3-O-[(3R)-3-hydroxymyristoyl]-N-acetylglucosamine amidohydrolase, EC 3.5.1.108
   H2O + UDP-3-O-(beta-hydroxymyristoyl)-N-acetylglucosamine <=> Acetate + UDP-3-O-(beta-hydroxymyristoyl)-D-glucosamine  (cytosol)
   Genes: bin85.fa_assembly.RAST.CDS.1986

9. (3R)-3-hydroxymyristoyl-[acyl-carrier protein]:UDP-3-O-[(3R)-3-hydroxymyristoyl]-alpha-D-glucosamine N-acetyltransferase, EC 2.3.1.191
   UDP-3-O-(beta-hydroxymyristoyl)-D-glucosamine + HMA => UDP-2,3-bis(3-hydroxytetradecanoyl)glucosamine + ACP  (cytosol)
   Genes: bin85.fa_assembly.RAST.CDS.1987

10. UDP-2,3-bis(3-hydroxytetradecanoyl)glucosamine:2,3-bis-(3-hydroxytetradecanoyl)-alpha-D-glucosaminyl-1-phosphate 2,3-bis(3-hydroxytetradecanoyl)-glucosaminyltransferase, EC 2.4.1.182
   UDP-2,3-bis(3-hydroxytetradecanoyl)glucosamine + Lipid X <=> UDP + Lipid A disaccharide  (cytosol)
   Genes: bin85.fa_assembly.RAST.CDS.1403_mRNA and bin85.fa_assembly.RAST.CDS.1403

11. ATP:2,3,2',3'-tetrakis(3-hydroxytetradecanoyl)-D-glucosaminyl-beta-D-1,6-glucosaminyl-alpha-phosphate 4-O'-phosphotransferase, EC 2.7.1.130
   ATP + Lipid A disaccharide => ADP + H+ + Lipid IV(A)  (cytosol)
   Genes: bin85.fa_assembly.RAST.CDS.2136_mRNA and bin85.fa_assembly.RAST.CDS.2136

12. UDP-2,3-bis[(3R)-3-hydroxymyristoyl]-alpha-D-glucosamine 2,3-bis[(3R)-3-hydroxymyristoyl]-beta-D-glucosaminyl 1-phosphate phosphohydrolase, EC 3.6.1.54
   H2O + UDP-2,3-bis(3-hydroxytetradecanoyl)glucosamine => 2 H+ + UMP + Lipid X  (cytosol)
   Genes: bin85.fa_assembly.RAST.CDS.879_mRNA and bin85.fa_assembly.RAST.CDS.879

Genes: bin85.fa_assembly.RAST.CDS.2136_mRNA, bin85.fa_assembly.RAST.CDS.2136, bin85.fa_assembly.RAST.CDS.1365_mRNA, bin85.fa_assembly.RAST.CDS.1365, bin85.fa_assembly.RAST.CDS.1399, bin85.fa_assembly.RAST.CDS.1381, bin85.fa_assembly.RAST.CDS.1381_mRNA, bin85.fa_assembly.RAST.CDS.1403_mRNA, bin85.fa_assembly.RAST.CDS.1403, bin85.fa_assembly.RAST.CDS.1987, bin85.fa_assembly.RAST.CDS.1986, bin85.fa_assembly.RAST.CDS.392_mRNA, bin85.fa_assembly.RAST.CDS.392, bin85.fa_assembly.RAST.CDS.946_mRNA, bin85.fa_assembly.RAST.CDS.946, bin85.fa_assembly.RAST.CDS.36, bin85.fa_assembly.RAST.CDS.1985, bin85.fa_assembly.RAST.CDS.699, bin85.fa_assembly.RAST.CDS.693, bin85.fa_assembly.RAST.CDS.1985_mRNA, bin85.fa_assembly.RAST.CDS.2309_mRNA, bin85.fa_assembly.RAST.CDS.2309, bin85.fa_assembly.RAST.CDS.699_mRNA, bin85.fa_assembly.RAST.CDS.693_mRNA, bin85.fa_assembly.RAST.CDS.879_mRNA, bin85.fa_assembly.RAST.CDS.879